Cardiolipin Biosynthesis CL(15:0/a-15:0/i-15:0/i-16:0) (SMP0300537)

Organism: Mus musculus
Category: Metabolite Pathway / Metabolic

Summary:
Cardiolipin (CL) is an important component of the inner mitochondrial membrane where it constitutes about 20% of the total lipid composition. It is essential for the optimal function of numerous enzymes that are involved in mitochondrial energy metabolism (Wikipedia). Cardiolipin biosynthesis occurs mainly in the mitochondria, but there also exists an alternative synthesis route for CDP-diacylglycerol that takes place in the endoplasmic reticulum. This second route may supplement this pathway. All membrane-localized enzymes are coloured dark green in the image. First, dihydroxyacetone phosphate (or glycerone phosphate) from glycolysis is used by the cytosolic enzyme glycerol-3-phosphate dehydrogenase [NAD(+)] to synthesize sn-glycerol 3-phosphate. Second, the mitochondrial outer membrane enzyme glycerol-3-phosphate acyltransferase esterifies an acyl-group to the sn-1 position of sn-glycerol 3-phosphate to form 1-acyl-sn-glycerol 3-phosphate (lysophosphatidic acid or LPA). Third, the enzyme 1-acyl-sn-glycerol-3-phosphate acyltransferase converts LPA into phosphatidic acid (PA or 1,2-diacyl-sn-glycerol 3-phosphate) by esterifying an acyl-group to the sn-2 position of the glycerol backbone. PA is then transferred to the inner mitochondrial membrane to continue cardiolipin synthesis. Fourth, magnesium-dependent phosphatidate cytidylyltransferase catalyzes the conversion of PA into CDP-diacylglycerol. Fifth, CDP-diacylglycerol--glycerol-3-phosphate 3-phosphatidyltransferase synthesizes phosphatidylglycerophosphate (PGP). Sixth, phosphatidylglycerophosphatase and protein-tyrosine phosphatase dephosphorylates PGP to form phosphatidylglycerol (PG). Last, cardiolipin synthase catalyzes the synthesis of cardiolipin by transferring a phosphatidyl group from a second CDP-diacylglycerol to PG. It requires a divalent metal cation cofactor.

Proteins:
Glycerol-3-phosphate dehydrogenase [NAD(+)], cytoplasmic (Gpd1, P13707); Glycerol-3-phosphate dehydrogenase [NAD(+)], cytoplasmic (Gpd1, Q5DTS5); 1-Acyl-sn-glycerol-3-phosphate acyltransferase epsilon (Agpat5, Q9D1E8); 1-acyl-sn-glycerol-3-phosphate acyltransferase epsilon (Agpat5, Q8CGN6); Phosphatidate cytidylyltransferase 2 (Cds2, Q99L43); Phosphatidate cytidylyltransferase 2 (Cds2, Q6NSU1); CDP-diacylglycerol--glycerol-3-phosphate 3-phosphatidyltransferase, mitochondrial (Pgs1, Q8BHF7); CDP-diacylglycerol--glycerol-3-phosphate 3-phosphatidyltransferase, mitochondrial (Pgs1, Q8R4R7); Phosphatidylglycerophosphatase and protein-tyrosine phosphatase 1 (Ptpmt1, Q66GT5); Phosphatidylglycerophosphatase and protein-tyrosine phosphatase 1 (Ptpmt1, Q9D622); Glycerol-3-phosphate acyltransferase; Cardiolipin synthase

Genes in the diagram:
Gpam, Crls1

Metabolites:
CDP-DG(15:0/15:0); Coenzyme A; Cytidine monophosphate; Cytidine triphosphate; Dihydroxyacetone phosphate; Glycerol 3-phosphate; Hydrogen Ion; LysoPA(15:0/0:0); NAD; NADH; Oleoyl-CoA; PA(15:0/15:0); PG(16:0/16:0); PGP(15:0/15:0); Phosphate; Pyrophosphate; Tetradecanoyl-CoA ; Water

Reactions among these elements:
1. Dihydroxyacetone phosphate + NADH => Glycerol 3-phosphate + NAD; catalyst: Glycerol-3-phosphate dehydrogenase [NAD(+)], cytoplasmic (Gpd1)
2. CDP-DG(15:0/15:0) + Glycerol 3-phosphate => PGP(15:0/15:0) + Cytidine monophosphate; catalyst: CDP-diacylglycerol--glycerol-3-phosphate 3-phosphatidyltransferase, mitochondrial

References:
PMID 3027100, PMID 3755721, PMID 3015943, PMID 1721057, PMID 16682971, PMID 16141072